AGORA2 Bacillus cereus VDM021: genome-scale metabolic model of Bacillus cereus VDM021 (version 2.01)
AGORA2 reconstructs the metabolism of human-associated microbes: drafts from KBase/ModelSEED refined with the DEMETER pipeline (Heinken et al. 2023, PMID 36658342).

The model has 1985 reactions, 1752 metabolites and 1725 genes. Metabolites by compartment: cytosol 1565, extracellular space 187.

Subsystems (reactions, genes):
- Exchange/demand reaction: 206, 127
- Glycerophospholipid metabolism: 203, 95
- Transport, extracellular: 191, 227
- Fatty acid synthesis: 153, 42
- Cell wall biosynthesis: 85, 64
- Nucleotide interconversion: 76, 71
- Arginine and proline metabolism: 46, 66
- Valine, leucine, and isoleucine metabolism: 46, 66
- Methionine and cysteine metabolism: 37, 73
- Glycolysis/gluconeogenesis: 37, 62
- Xenobiotics metabolism: 37, 38
- Folate metabolism: 29, 42
- Pyruvate metabolism: 28, 57
- Ubiquinone and other terpenoid-quinone biosynthesis: 26, 14
- Citric acid cycle: 25, 32
- Glycine, serine, alanine, and threonine metabolism: 25, 38
- Starch and sucrose metabolism: 24, 19
- Reactions with no subsystem: 24, 65
- Pyrimidine synthesis: 21, 22
- Pentose phosphate pathway: 21, 28
- Pyrimidine catabolism: 19, 31
- Tryptophan metabolism: 19, 41
- Peptide metabolism: 19, 11
- Miscellaneous: 19, 35
- Thiamine metabolism: 18, 26
- Flavonoid, isoflavonoid, and polyphenol metabolism: 18, 17
- NAD metabolism: 18, 30
- Histidine metabolism: 18, 34
- Terpenoid backbone biosynthesis: 18, 19
- Biotin metabolism: 17, 11
- Aminosugar metabolism: 17, 27
- Phenylalanine metabolism: 17, 38
- Pentose and glucuronate interconversions: 16, 26
- Fructose and mannose metabolism: 16, 28
- Purine catabolism: 15, 29
- Glutamate metabolism: 15, 27
- Alanine and aspartate metabolism: 15, 33
- Lysine metabolism: 14, 25
- Glyoxylate and dicarboxylate metabolism: 14, 23
- Propanoate metabolism: 14, 38
- Butanoate metabolism: 14, 25
- Fatty acid oxidation: 13, 27
- Vitamin B2 metabolism: 13, 17
- CoA synthesis: 12, 15
- Beta-alanine metabolism: 11, 24
- Tyrosine metabolism: 11, 26
- Vitamin B12 metabolism: 11, 8
- Urea cycle: 11, 19
- Sulfur metabolism: 11, 22
- Purine synthesis: 11, 13
- Vitamin B6 metabolism: 10, 14
- Heme synthesis: 10, 17
- Glutathione metabolism: 9, 16
- Aminobenzoate degradation: 7, 20
- Drug metabolism: 7, 7
- Galactose metabolism: 7, 22
- Plant polysaccharide degradation: 5, 3
- Cholesterol metabolism: 5, 8
- O-glycan degradation: 5, 2
- Selenoamino acid metabolism: 5, 18
- Naphthalene degradation: 5, 7
- Inositol phosphate metabolism: 5, 3
- Unassigned: 5, 11
- Nucleotide salvage pathway: 4, 7
- Sphingolipid metabolism: 4, 6
- N-glycan degradation: 4, 2
- Phenylpropanoid biosynthesis: 4, 2
- Ascorbate and aldarate metabolism: 4, 3
- Nucleotide sugar metabolism: 4, 7
- Bile acid metabolism: 4, 24
- Tetrahydrobiopterin metabolism: 4, 5
- Vitamin A metabolism: 4, 5
- Benzoate degradation: 3, 5
- Zeatin biosynthesis: 3, 3
- Fluorobenzoate degradation: 3, 1
- Squalene and cholesterol synthesis: 3, 6
- Geraniol degradation: 3, 6
- Nitrogen metabolism: 3, 3
- Fatty acid biosynthesis: 3, 2
- ROS detoxification: 3, 21
- Others: 3, 5
- Polycyclic aromatic hydrocarbon degradation: 2, 1
- D-Arginine and D-ornithine metabolism: 2, 2
- Toluene degradation: 2, 3
- Carbon fixation pathways in prokaryotes: 2, 9
- Steroid metabolism: 2, 3
- Tropane, piperidine and pyridine alkaloid biosynthesis: 2, 2
- Atrazine degradation: 2, 4
- Oxidative phosphorylation: 2, 6
- Methane metabolism: 2, 1
- tRNA Charging: 2, 3
- Lipopolysaccharide biosynthesis: 2, 3
- Biosynthesis of siderophore group nonribosomal peptides: 2, 16
- Taurine and hypotaurine metabolism: 2, 5
- Histone phosphorylation: 2, 4
- Limonene and pinene degradation: 2, 2
- Bile acid synthesis: 2, 3
- Glycine, serine and threonine metabolism: 1, 1
- C5-branched dibasic acid metabolism: 1, 1
- Nicotine degradation: 1, 1
- Heparan sulfate degradation: 1, 1
- Arachidonic acid metabolism: 1, 1
- Ubiquinone synthesis: 1, 1
- Primary amine metabolism: 1, 1
- Cyanoamino acid metabolism: 1, 4
- Phosphonate and phosphinate metabolism: 1, 1
- Lipoate metabolism: 1, 1
- Isoquinoline alkaloid biosynthesis: 1, 1